Riboflavin metabolism in Lacticaseibacillus rhamnosus
Subsystem of Lactobacillus rhamnosus strain Lr032 (Tjmoutinho/Lactobacillus), a genome-scale metabolic model of Lacticaseibacillus rhamnosus. It holds 3 reactions and 2 genes.
The model file names no subsystems; reactions are grouped by the subsystem or pathway that their identifiers have in BiGG, VMH, KEGG or MetaCyc, so a group may be only a fragment of its pathway.

1. ATP:riboflavin 5'-phosphotransferase (rxn00392_c), EC 2.7.1.26
   ATP + Riboflavin <=> ADP + FMN + H+  (cytosol)
   Genes: 47715__SBML_DOTaSBML_DOT__peg_._3122 and 47715__SBML_DOTaSBML_DOT__peg_._3122

2. ATP:FMN adenylyltransferase (rxn00122_c), EC 2.7.7.2
   ATP + FMN => PPi + FAD  (cytosol)
   Genes: 47715__SBML_DOTaSBML_DOT__peg_._3122 and 47715__SBML_DOTaSBML_DOT__peg_._3122

3. 2,5-Diamino-6-hydroxy-4-(5-phosphoribosylamino)-pyrimidine 2-aminohydrolase (rxn02475_c), EC 3.5.4.26
   H2O + H+ + 2,5-Diamino-6-(5'-phosphoribosylamino)-4-pyrimidineone => NH3 + 5-Amino-6--5-phosphoribosylaminouracil  (cytosol)
   Genes: 47715__SBML_DOTaSBML_DOT__peg_._1561